One subsystem of 1895719.0 (lanl/friendlyNets), a genome-scale metabolic model of Bacteroidales bacterium 45-6: 3 reactions.
The model file names no subsystems; reactions are grouped by the subsystem or pathway that their identifiers have in BiGG, VMH, KEGG or MetaCyc, so a group may be only a fragment of its pathway.

- NADPH + O2 + H+ + 3-Octaprenyl-4-hydroxybenzoate -> 3,4-dihydroxy-5-all-trans-octaprenylbenzoate + H2O + NADP in the cytosol. RXN-9277 (EC 1.14.13.-), no gene assigned.
- S-Adenosyl-L-methionine + 3,4-dihydroxy-5-all-trans-octaprenylbenzoate -> S-Adenosyl-homocysteine + H+ + 3-(3,7,11,15,19,23-octamethyltetracosa-2,6,10,14,18,22-hexaenyl) -4-hydroxy-5-methoxy-benzoic acid in the cytosol. 3-octaprenyl-4,5-dihydroxybenzoate methyltransferase (EC 2.1.1.114), no gene assigned.
- 3-(3,7,11,15,19,23-octamethyltetracosa-2,6,10,14,18,22-hexaenyl) -4-hydroxy-5-methoxy-benzoic acid + H+ -> CO2 + 2-Octaprenyl-6-methoxyphenol in the cytosol. RXN-9283 (EC 4.1.1.-), no gene assigned.

Subsystem: ubiquinol-8 biosynthesis (eukaryotic)